Lactobacillus plantarum strain RI-266 (Tjmoutinho/Lactobacillus): Amino sugar and nucleotide sugar metabolism
Organism: Lactiplantibacillus plantarum
15 reactions and 18 genes.
The model file names no subsystems; reactions are grouped by the subsystem or pathway that their identifiers have in BiGG, VMH, KEGG or MetaCyc, so a group may be only a fragment of its pathway.

1. ATP:L-arabinose 1-phosphotransferase, EC 2.7.1.46
   ATP + L-Arabinose ⇌ ADP + H+ + beta-L-Arabinose 1-phosphate  (cytosol)
   Genes: 1590_._371_._peg_._1547

2. CDP-3,6-dideoxy-D-glucose 2-epimerase, EC 5.1.3.10
   CDPparatose ⇌ CDPtyvelose  (cytosol)
   Genes: 1590_._371_._peg_._1705

3. N-Acetyl-D-glucosamine-6-phosphate amidohydrolase, EC 3.5.1.25
   H2O + N-Acetyl-D-glucosamine 6-phosphate ⇌ Acetate + D-Glucosamine phosphate  (cytosol)
   Genes: 1590_._371_._peg_._998

4. D-glucosamine-6-phosphate aminohydrolase (ketol isomerizing), EC 3.5.99.6
   H2O + D-Glucosamine phosphate → NH3 + D-fructose-6-phosphate  (cytosol)
   Genes: 1590_._371_._peg_._3245

5. D-Glucosamine 1-phosphate 1,6-phosphomutase, EC 5.4.2.10
   D-Glucosamine1-phosphate ⇌ D-Glucosamine phosphate  (cytosol)
   Genes: 1590_._371_._peg_._127

6. N-Acetyl-D-glucosamine 6-phosphate 2-epimerase, EC 5.1.3.9
   N-Acetyl-D-glucosamine 6-phosphate ⇌ N-Acetylmannosamine 6-phosphate  (cytosol)
   Genes: 1590_._371_._peg_._1570

7. ATP:N-acyl-D-mannosamine 6-phosphotransferase, EC 2.7.1.60
   ATP + N-Acetyl-D-mannosamine ⇌ ADP + H+ + N-Acetylmannosamine 6-phosphate  (cytosol)
   Genes: 1590_._371_._peg_._1017 or 1590_._371_._peg_._2879

8. UDP-N-acetylmuramate:NADP+ oxidoreductase, EC 1.1.1.158, 1.3.1.98
   NADP + UDP-MurNAc ⇌ NADPH + H+ + UDP-N-acetylglucosamine enolpyruvate  (cytosol)
   Genes: 1590_._371_._peg_._121

9. Phosphoenolpyruvate:UDP-N-acetyl-D-glucosamine 1-carboxyvinyl-transferase, EC 2.5.1.7
   UDP-N-acetylglucosamine + Phosphoenolpyruvate ⇌ Phosphate + UDP-N-acetylglucosamine enolpyruvate  (cytosol)
   Genes: 1590_._371_._peg_._280 or 1590_._371_._peg_._740

10. Acetyl-CoA:D-glucosamine-1-phosphate N-acetyltransferase, EC 2.3.1.157
   Acetyl-CoA + D-Glucosamine1-phosphate → CoA + H+ + N-Acetyl-D-glucosamine1-phosphate  (cytosol)
   Genes: 1590_._371_._peg_._300 and 1590_._371_._peg_._300

11. UTP:N-acetyl-alpha-D-glucosamine-1-phosphate uridylyltransferase, EC 2.7.7.23
   UTP + N-Acetyl-D-glucosamine1-phosphate ⇌ PPi + UDP-N-acetylglucosamine  (cytosol)
   Genes: (1590_._371_._peg_._300 and 1590_._371_._peg_._300) or (1590_._371_._peg_._1172 or 1590_._371_._peg_._3384)

12. UDP-N-acetyl-D-glucosamine 2-epimerase, EC 3.2.1.183, 5.1.3.14
   H2O + UDP-N-acetylglucosamine → UDP + N-Acetyl-D-mannosamine  (cytosol)
   Genes: 1590_._371_._peg_._1705

13. UDP-N-acetyl-D-glucosamine 4-epimerase, EC 5.1.3.2, 5.1.3.7
   UDP-N-acetylglucosamine ⇌ UDP-N-acetyl-D-galactosamine  (cytosol)
   Genes: 1590_._371_._peg_._2847 or 1590_._371_._peg_._506 or 1590_._371_._peg_._813

14. UDP-N-acetyl-D-glucosamine 2-epimerase, EC 5.1.3.14
   UDP-N-acetylglucosamine ⇌ UDP-N-acetyl-D-mannosamine  (cytosol)
   Genes: 1590_._371_._peg_._1705

15. ATP:D-galacturonate 1-phosphotransferase, EC 2.7.1.44
   ATP + D-Galacturonate ⇌ ADP + H+ + D-Galacturonate 1-phosphate  (cytosol)
   Genes: 1590_._371_._peg_._2605

Genes: 1590_._371_._peg_._1547, 1590_._371_._peg_._1705, 1590_._371_._peg_._2847, 1590_._371_._peg_._506, 1590_._371_._peg_._813, 1590_._371_._peg_._998, 1590_._371_._peg_._1017, 1590_._371_._peg_._2879, 1590_._371_._peg_._3245, 1590_._371_._peg_._1570, 1590_._371_._peg_._121, 1590_._371_._peg_._280, 1590_._371_._peg_._740, 1590_._371_._peg_._300, 1590_._371_._peg_._2605, 1590_._371_._peg_._127, 1590_._371_._peg_._1172, 1590_._371_._peg_._3384